Cardiolipin Biosynthesis CL(18:0/16:0/16:1(9Z)/14:0) (SMP0212050)

Organism: Homo sapiens
Category: Metabolite Pathway / Metabolic

Reactions among these elements:
1. Cytidine triphosphate + PA(18:0/16:0) => Pyrophosphate + CDP-DG(18:0/16:0); catalyst: Phosphatidate cytidylyltransferase 2 (CDS2)
2. Dihydroxyacetone phosphate + NADH => Glycerol 3-phosphate + NAD; catalyst: Glycerol-3-phosphate dehydrogenase [NAD(+)], cytoplasmic (GPD1)
3. CDP-DG(18:0/16:0) + Glycerol 3-phosphate => PGP(18:0/16:0) + Cytidine monophosphate; catalyst: CDP-diacylglycerol--glycerol-3-phosphate 3-phosphatidyltransferase, mitochondrial (PGS1)

Proteins:
Glycerol-3-phosphate dehydrogenase [NAD(+)], cytoplasmic (GPD1, P21695); 1-Acyl-sn-glycerol-3-phosphate acyltransferase epsilon (AGPAT5, Q9NUQ2); Phosphatidate cytidylyltransferase 2 (CDS2, O95674); CDP-diacylglycerol--glycerol-3-phosphate 3-phosphatidyltransferase, mitochondrial (PGS1, Q32NB8); Phosphatidylglycerophosphatase and protein-tyrosine phosphatase 1 (PTPMT1, Q8WUK0); Cardiolipin synthase (CRLS1, Q9UJA2); Glycerol-3-phosphate acyltransferase

Genes in the diagram:
GPAM

Metabolites:
CDP-DG(16:1(9Z)/14:0); CDP-DG(18:0/16:0); Coenzyme A; Cytidine monophosphate; Cytidine triphosphate; Dihydroxyacetone phosphate; Glycerol 3-phosphate; Heptadecanoyl-CoA; Hydrogen Ion; LysoPA(18:0/0:0); NAD; NADH; PA(18:0/16:0); PG(16:0/16:0); PGP(18:0/16:0); Phosphate; Pyrophosphate; Water

Description:
Cardiolipin (CL) is an important component of the inner mitochondrial membrane where it constitutes about 20% of the total lipid composition. It is essential for the optimal function of numerous enzymes that are involved in mitochondrial energy metabolism (Wikipedia). Cardiolipin biosynthesis occurs mainly in the mitochondria, but there also exists an alternative synthesis route for CDP-diacylglycerol that takes place in the endoplasmic reticulum. This second route may supplement this pathway. All membrane-localized enzymes are coloured dark green in the image. First, dihydroxyacetone phosphate (or glycerone phosphate) from glycolysis is used by the cytosolic enzyme glycerol-3-phosphate dehydrogenase [NAD(+)] to synthesize sn-glycerol 3-phosphate. Second, the mitochondrial outer membrane enzyme glycerol-3-phosphate acyltransferase esterifies an acyl-group to the sn-1 position of sn-glycerol 3-phosphate to form 1-acyl-sn-glycerol 3-phosphate (lysophosphatidic acid or LPA). Third, the enzyme 1-acyl-sn-glycerol-3-phosphate acyltransferase converts LPA into phosphatidic acid (PA or 1,2-diacyl-sn-glycerol 3-phosphate) by esterifying an acyl-group to the sn-2 position of the glycerol backbone. PA is then transferred to the inner mitochondrial membrane to continue cardiolipin synthesis. Fourth, magnesium-dependent phosphatidate cytidylyltransferase catalyzes the conversion of PA into CDP-diacylglycerol. Fifth, CDP-diacylglycerol--glycerol-3-phosphate 3-phosphatidyltransferase synthesizes phosphatidylglycerophosphate (PGP). Sixth, phosphatidylglycerophosphatase and protein-tyrosine phosphatase dephosphorylates PGP to form phosphatidylglycerol (PG). Last, cardiolipin synthase catalyzes the synthesis of cardiolipin by transferring a phosphatidyl group from a second CDP-diacylglycerol to PG. It requires a divalent metal cation cofactor.

References:
PMID 16678169, PMID 21173190, PMID 22409430, PMID 16460752, PMID 24549054, PMID 7772607, PMID 14702039, PMID 17974005